Phospholipid Biosynthesis CL(10:0/16:1(9Z)/10:0/16:1(9Z)) (SMP0561922)

Organism: Escherichia coli (strain B / BL21-DE3)
Category: Metabolite Pathway / Metabolic

Summary
Phospholipids are membrane components in E. coli. The major phospholipids of E. coli are phosphatidylethanolamine, phosphatidylglycerol, and cardiolipin. All phospholipids contain sn-glycerol-3-phosphate esterified with fatty acids at the sn-1 and sn-2 positions. The reaction starts from a glycerone phosphate (dihydroxyacetone phosphate) produced in glycolysis. The glycerone phosphate is transformed into an sn-glycerol 3-phosphate (glycerol 3 phosphate) by NADPH-driven glycerol-3-phosphate dehydrogenase. sn-Glycerol 3-phosphate is transformed to a 1-acyl-sn-glycerol 3-phosphate (lysophosphatidic acid). This can be achieved by an sn-glycerol-3-phosphate acyltransferase that interacts either with a long-chain acyl-CoA or with an acyl-[acp]. The 1-acyl-sn-glycerol 3-phosphate is transformed into a 1,2-diacyl-sn-glycerol 3-phosphate (phosphatidic acid) through a 1-acylglycerol-3-phosphate O-acyltransferase. This compound is then converted into a CPD-diacylglycerol through a CTP phosphatidate cytididyltransferase. CPD-diacylglycerol can be transformed either into an L-1-phosphatidylserine or an L-1-phosphatidylglycerol-phosphate through a phosphatidylserine synthase or a phosphatidylglycerophosphate synthase, respectively. The L-1-phosphatidylserine transforms into L-1-phosphatidylethanolamine through a phosphatidylserine decarboxylase. On the other hand, L-1-phosphatidylglycerol-phosphate gets transformed into an L-1-phosphatidyl-glycerol through a phosphatidylglycerophosphatase. These 2 products combine to produce a cardiolipin and an ethanolamine. The L-1 phosphatidyl-glycerol can also interact with cardiolipin synthase resulting in a glycerol and a cardiolipin.

References
PMID 8041620, PMID 9278503, PMID 16738553, PMID 10074094, PMID 6251087, PMID 6997313, PMID 1557036, PMID 2995358, PMID 2002065, PMID 9205837, PMID 3042771, PMID 7610040, PMID 3003065, PMID 8195097, PMID 9097040, PMID 2846511, PMID 8940025